AGORA2 Bacillus cereus VD131: Drug metabolism
Organism: Bacillus cereus VD131
9 reactions and 10 genes.

1. 5-aminosalicylic acid acetylation (AC5ASAc)
   5-Aminosalicylic Acid (Mesalamine) + Acetyl-CoA => N-Acetyl-5-Aminosalicylic Acid + Coenzyme A  (cytosol)
   Genes: 1053232.3.2873_48.peg or 1053232.3.3632_48.peg

2. Alkaline Phosphatase (Fostamatinib) (ALKP_R788)
   O2 + R788 (Fostamatinib) => Carbon dioxide + proton + hydrogenphosphate + R406  (cytosol)
   Genes: 1053232.3.838.peg

3. Glycerone Phosphate Phosphohydrolase (Fostamatinib) (ALKP_R788e)
   O2 [extracellular space] + R788 (Fostamatinib) [extracellular space] => Carbon dioxide [extracellular space] + proton [cytosol] + hydrogenphosphate [cytosol] + R406 [extracellular space]
   Genes: 1053232.3.3170.peg or 1053232.3.4622.peg

4. Chloramphenicol Microbiota nitroreduction (CAP_NR)
   Chloramphenicol + proton + Nicotinamide adenine dinucleotide phosphate - reduced <=> Water + Nicotinamide adenine dinucleotide phosphate + Nitrosochloramphenicol  (cytosol)
   Genes: 1053232.3.3213.peg or 1053232.3.3468.peg

5. Clonazepam Microbiota nitroreduction (CZP_NR)
   Clonazepam + 3 proton + 3 Nicotinamide adenine dinucleotide phosphate - reduced <=> 7-Aminoclonazepam + 2 Water + 3 Nicotinamide adenine dinucleotide phosphate  (cytosol)
   Genes: 1053232.3.3213.peg or 1053232.3.3468.peg

6. Cytidine Deaminase (Gemcitabine) (DFDCYTDD)
   Gemcitabine + Water + proton => 2,2-Difluorodeoxyuridine + Ammonium  (cytosol)
   Genes: 1053232.3.2020.peg or 1053232.3.4572.peg

7. Cytosine Deaminase (5-Fluorocytosine) (FCSND)
   5-Fluorocytosine + Water + proton => 5-Fluorouracil + Ammonium  (cytosol)
   Genes: 1053232.3.4766.peg

8. 5-aminosalicylic acid acetylation (ISNZDAc)
   Acetyl-CoA + Isoniazid <=> N-Acetylisoniazid + Coenzyme A  (cytosol)
   Genes: 1053232.3.2873_48.peg or 1053232.3.3632_48.peg

9. Nitrazepam Microbiota nitroreduction (NZP_NR)
   3 proton + 3 Nicotinamide adenine dinucleotide phosphate - reduced + Nitrazepam, Benzalin, Neozepam <=> 7-Amino Nitrozepam + 2 Water + 3 Nicotinamide adenine dinucleotide phosphate  (cytosol)
   Genes: 1053232.3.3213.peg or 1053232.3.3468.peg

Genes: 1053232.3.2873_48.peg, 1053232.3.3632_48.peg, 1053232.3.838.peg, 1053232.3.3170.peg, 1053232.3.4622.peg, 1053232.3.3213.peg, 1053232.3.3468.peg, 1053232.3.2020.peg, 1053232.3.4572.peg, 1053232.3.4766.peg